A KEGG organism pathway
Organism: Desulfuromonas sp. AOP6 (Prokaryotes > Bacteria > Thermodesulfobacteriota > Desulfuromonas)
Derived from the reference map by orthology, which does not show that the pathway is active here.

Reaction sequence 1
(1) Acetyl-[acyl-carrier protein] + Malonyl-[acyl-carrier protein] => Acetoacetyl-[acp]. Acetyl-[acyl-carrier protein] + Malonyl-[acyl-carrier protein] <=> Acetoacetyl-[acp] + CO2 + Acyl-carrier protein (R04355, EC 2.3.1.179). Catalysed by 3-oxoacyl-[acyl-carrier-protein] synthase II: fabF-2 (AOP6_1600).
(2) Acetoacetyl-[acp] => (3R)-3-Hydroxybutanoyl-[acyl-carrier protein]. (3R)-3-Hydroxybutanoyl-[acyl-carrier protein] + NADP+ <=> Acetoacetyl-[acp] + NADPH + H+ (R04533, EC 1.1.1.100). Catalysed by 3-oxoacyl-[acyl-carrier protein] reductase: fabG-2 (AOP6_1602).
(3) (3R)-3-Hydroxybutanoyl-[acyl-carrier protein] => But-2-enoyl-[acyl-carrier protein]. (3R)-3-Hydroxybutanoyl-[acyl-carrier protein] <=> But-2-enoyl-[acyl-carrier protein] + H2O (R04428, EC 4.2.1.59). Catalysed by 3-hydroxyacyl-[acyl-carrier-protein] dehydratase: fabZ (AOP6_1909).
(4) But-2-enoyl-[acyl-carrier protein] => Butyryl-[acp]. Butyryl-[acp] + NAD+ <=> But-2-enoyl-[acyl-carrier protein] + NADH + H+ (R04429, EC 1.3.1.9). Catalysed by enoyl-[acyl-carrier protein] reductase I: AOP6_1013. Alternatively: Butyryl-[acp] + NADP+ <=> But-2-enoyl-[acyl-carrier protein] + NADPH + H+ (R04430, EC 1.3.1.10). Catalysed by enoyl-[acyl-carrier protein] reductase I: AOP6_1013.
(5) Butyryl-[acp] + Malonyl-[acyl-carrier protein] => 3-Oxohexanoyl-[acp]. Butyryl-[acp] + Malonyl-[acyl-carrier protein] <=> 3-Oxohexanoyl-[acp] + CO2 + Acyl-carrier protein (R04952, EC 2.3.1.179). Catalysed by 3-oxoacyl-[acyl-carrier-protein] synthase II: fabF-2.
(6) 3-Oxohexanoyl-[acp] => (3R)-3-Hydroxyhexanoyl-[acyl-carrier protein]. (3R)-3-Hydroxyhexanoyl-[acyl-carrier protein] + NADP+ <=> 3-Oxohexanoyl-[acp] + NADPH + H+ (R04953, EC 1.1.1.100). Catalysed by 3-oxoacyl-[acyl-carrier protein] reductase: fabG-2.
(7) (3R)-3-Hydroxyhexanoyl-[acyl-carrier protein] => trans-Hex-2-enoyl-[acp]. (3R)-3-Hydroxyhexanoyl-[acyl-carrier protein] <=> trans-Hex-2-enoyl-[acp] + H2O (R04954, EC 4.2.1.59). Catalysed by 3-hydroxyacyl-[acyl-carrier-protein] dehydratase: fabZ.
(8) trans-Hex-2-enoyl-[acp] => Hexanoyl-[acp]. Hexanoyl-[acp] + NAD+ <=> trans-Hex-2-enoyl-[acp] + NADH + H+ (R04955, EC 1.3.1.9). Catalysed by enoyl-[acyl-carrier protein] reductase I: AOP6_1013. Alternatively: Hexanoyl-[acp] + NADP+ <=> trans-Hex-2-enoyl-[acp] + NADPH + H+ (R04956, EC 1.3.1.10). Catalysed by enoyl-[acyl-carrier protein] reductase I: AOP6_1013.
(9) Hexanoyl-[acp] + Malonyl-[acyl-carrier protein] => 3-Oxooctanoyl-[acp]. Hexanoyl-[acp] + Malonyl-[acyl-carrier protein] <=> 3-Oxooctanoyl-[acp] + CO2 + Acyl-carrier protein (R04957, EC 2.3.1.179). Catalysed by 3-oxoacyl-[acyl-carrier-protein] synthase II: fabF-2.
(10) 3-Oxooctanoyl-[acp] => (3R)-3-Hydroxyoctanoyl-[acyl-carrier protein]. (3R)-3-Hydroxyoctanoyl-[acyl-carrier protein] + NADP+ <=> 3-Oxooctanoyl-[acp] + NADPH + H+ (R04536, EC 1.1.1.100). Catalysed by 3-oxoacyl-[acyl-carrier protein] reductase: fabG-2.
(11) (3R)-3-Hydroxyoctanoyl-[acyl-carrier protein] => trans-Oct-2-enoyl-[acp]. (3R)-3-Hydroxyoctanoyl-[acyl-carrier protein] <=> trans-Oct-2-enoyl-[acp] + H2O (R04537, EC 4.2.1.59). Catalysed by 3-hydroxyacyl-[acyl-carrier-protein] dehydratase: fabZ.
(12) trans-Oct-2-enoyl-[acp] => Octanoyl-[acp]. Octanoyl-[acp] + NAD+ <=> trans-Oct-2-enoyl-[acp] + NADH + H+ (R04958, EC 1.3.1.9). Catalysed by enoyl-[acyl-carrier protein] reductase I: AOP6_1013. Alternatively: Octanoyl-[acp] + NADP+ <=> trans-Oct-2-enoyl-[acp] + NADPH + H+ (R04959, EC 1.3.1.10). Catalysed by enoyl-[acyl-carrier protein] reductase I: AOP6_1013.
(13) Octanoyl-[acp] + Malonyl-[acyl-carrier protein] => 3-Oxodecanoyl-[acp]. Octanoyl-[acp] + Malonyl-[acyl-carrier protein] <=> 3-Oxodecanoyl-[acp] + CO2 + Acyl-carrier protein (R04960, EC 2.3.1.179). Catalysed by 3-oxoacyl-[acyl-carrier-protein] synthase II: fabF-2.
(14) 3-Oxodecanoyl-[acp] => (3R)-3-Hydroxydecanoyl-[acyl-carrier protein]. (3R)-3-Hydroxydecanoyl-[acyl-carrier protein] + NADP+ <=> 3-Oxodecanoyl-[acp] + NADPH (R04534, EC 1.1.1.100). Catalysed by 3-oxoacyl-[acyl-carrier protein] reductase: fabG-2.
(15) (3R)-3-Hydroxydecanoyl-[acyl-carrier protein] => trans-Dec-2-enoyl-[acp]. (3R)-3-Hydroxydecanoyl-[acyl-carrier protein] <=> trans-Dec-2-enoyl-[acp] + H2O (R04535, EC 4.2.1.59). Catalysed by 3-hydroxyacyl-[acyl-carrier-protein] dehydratase: fabZ.
(16) trans-Dec-2-enoyl-[acp] => Decanoyl-[acp]. Decanoyl-[acp] + NAD+ <=> trans-Dec-2-enoyl-[acp] + NADH + H+ (R04961, EC 1.3.1.9). Catalysed by enoyl-[acyl-carrier protein] reductase I: AOP6_1013. Alternatively: Decanoyl-[acp] + NADP+ <=> trans-Dec-2-enoyl-[acp] + NADPH + H+ (R04962, EC 1.3.1.10). Catalysed by enoyl-[acyl-carrier protein] reductase I: AOP6_1013.
(17) Decanoyl-[acp] + Malonyl-[acyl-carrier protein] => 3-Oxododecanoyl-[acp]. Decanoyl-[acp] + Malonyl-[acyl-carrier protein] <=> 3-Oxododecanoyl-[acp] + CO2 + Acyl-carrier protein (R04963, EC 2.3.1.179). Catalysed by 3-oxoacyl-[acyl-carrier-protein] synthase II: fabF-2.
(18) 3-Oxododecanoyl-[acp] => (3R)-3-Hydroxydodecanoyl-[acyl-carrier protein]. (3R)-3-Hydroxydodecanoyl-[acyl-carrier protein] + NADP+ <=> 3-Oxododecanoyl-[acp] + NADPH + H+ (R04964, EC 1.1.1.100). Catalysed by 3-oxoacyl-[acyl-carrier protein] reductase: fabG-2.
(19) (3R)-3-Hydroxydodecanoyl-[acyl-carrier protein] => trans-Dodec-2-enoyl-[acp]. (3R)-3-Hydroxydodecanoyl-[acyl-carrier protein] <=> trans-Dodec-2-enoyl-[acp] + H2O (R04965, EC 4.2.1.59). Catalysed by 3-hydroxyacyl-[acyl-carrier-protein] dehydratase: fabZ.
(20) trans-Dodec-2-enoyl-[acp] => Dodecanoyl-[acyl-carrier protein]. Dodecanoyl-[acyl-carrier protein] + NAD+ <=> trans-Dodec-2-enoyl-[acp] + NADH + H+ (R04724, EC 1.3.1.9). Catalysed by enoyl-[acyl-carrier protein] reductase I: AOP6_1013. Alternatively: Dodecanoyl-[acyl-carrier protein] + NADP+ <=> trans-Dodec-2-enoyl-[acp] + NADPH + H+ (R04725, EC 1.3.1.10). Catalysed by enoyl-[acyl-carrier protein] reductase I: AOP6_1013.
(21) Dodecanoyl-[acyl-carrier protein] + Malonyl-[acyl-carrier protein] => 3-Oxotetradecanoyl-[acp]. Dodecanoyl-[acyl-carrier protein] + Malonyl-[acyl-carrier protein] <=> 3-Oxotetradecanoyl-[acp] + CO2 + Acyl-carrier protein (R04726, EC 2.3.1.179). Catalysed by 3-oxoacyl-[acyl-carrier-protein] synthase II: fabF-2.
(22) 3-Oxotetradecanoyl-[acp] => (3R)-3-Hydroxytetradecanoyl-[acyl-carrier protein]. (3R)-3-Hydroxytetradecanoyl-[acyl-carrier protein] + NADP+ <=> 3-Oxotetradecanoyl-[acp] + NADPH + H+ (R04566, EC 1.1.1.100). Catalysed by 3-oxoacyl-[acyl-carrier protein] reductase: fabG-2.
(23) (3R)-3-Hydroxytetradecanoyl-[acyl-carrier protein] => trans-Tetradec-2-enoyl-[acp]. (3R)-3-Hydroxytetradecanoyl-[acyl-carrier protein] <=> trans-Tetradec-2-enoyl-[acp] + H2O (R04568, EC 4.2.1.59). Catalysed by 3-hydroxyacyl-[acyl-carrier-protein] dehydratase: fabZ.
(24) trans-Tetradec-2-enoyl-[acp] => Tetradecanoyl-[acp]. Tetradecanoyl-[acp] + NAD+ <=> trans-Tetradec-2-enoyl-[acp] + NADH + H+ (R04966, EC 1.3.1.9). Catalysed by enoyl-[acyl-carrier protein] reductase I: AOP6_1013. Alternatively: Tetradecanoyl-[acp] + NADP+ <=> trans-Tetradec-2-enoyl-[acp] + NADPH + H+ (R04967, EC 1.3.1.10). Catalysed by enoyl-[acyl-carrier protein] reductase I: AOP6_1013.
(25) Tetradecanoyl-[acp] + Malonyl-[acyl-carrier protein] => 3-Oxohexadecanoyl-[acp]. Tetradecanoyl-[acp] + Malonyl-[acyl-carrier protein] <=> 3-Oxohexadecanoyl-[acp] + CO2 + Acyl-carrier protein (R04968, EC 2.3.1.179). Catalysed by 3-oxoacyl-[acyl-carrier-protein] synthase II: fabF-2.
(26) 3-Oxohexadecanoyl-[acp] => (3R)-3-Hydroxypalmitoyl-[acyl-carrier protein]. (3R)-3-Hydroxypalmitoyl-[acyl-carrier protein] + NADP+ <=> 3-Oxohexadecanoyl-[acp] + NADPH + H+ (R04543, EC 1.1.1.100). Catalysed by 3-oxoacyl-[acyl-carrier protein] reductase: fabG-2.
(27) (3R)-3-Hydroxypalmitoyl-[acyl-carrier protein] => trans-Hexadec-2-enoyl-[acp]. (3R)-3-Hydroxypalmitoyl-[acyl-carrier protein] <=> trans-Hexadec-2-enoyl-[acp] + H2O (R04544, EC 4.2.1.59). Catalysed by 3-hydroxyacyl-[acyl-carrier-protein] dehydratase: fabZ.
(28) trans-Hexadec-2-enoyl-[acp] => Hexadecanoyl-[acp]. Hexadecanoyl-[acp] + NAD+ <=> trans-Hexadec-2-enoyl-[acp] + NADH + H+ (R04969, EC 1.3.1.9). Catalysed by enoyl-[acyl-carrier protein] reductase I: AOP6_1013. Alternatively: Hexadecanoyl-[acp] + NADP+ <=> trans-Hexadec-2-enoyl-[acp] + NADPH + H+ (R04970, EC 1.3.1.10). Catalysed by enoyl-[acyl-carrier protein] reductase I: AOP6_1013.

Reaction sequence 2
(1) Palmitoyl-CoA => trans-Hexadec-2-enoyl-CoA. Palmitoyl-CoA + FAD <=> trans-Hexadec-2-enoyl-CoA + FADH2 (R01279, EC 1.3.8.7). Catalysed by acyl-CoA dehydrogenase: AOP6_0498.
(2) trans-Hexadec-2-enoyl-CoA <=> (S)-3-Hydroxyhexadecanoyl-CoA. (S)-3-Hydroxyhexadecanoyl-CoA <=> trans-Hexadec-2-enoyl-CoA + H2O (R04738, EC 4.2.1.17). Catalysed by 3-hydroxyacyl-CoA dehydrogenase / enoyl-CoA hydratase / 3-hydroxybutyryl-CoA epimerase: fadJ (AOP6_2140).
(3) (S)-3-Hydroxyhexadecanoyl-CoA <=> 3-Oxopalmitoyl-CoA. (S)-3-Hydroxyhexadecanoyl-CoA + NAD+ <=> 3-Oxopalmitoyl-CoA + NADH + H+ (R04737, EC 1.1.1.35). Catalysed by 3-hydroxyacyl-CoA dehydrogenase / enoyl-CoA hydratase / 3-hydroxybutyryl-CoA epimerase: fadJ; 3-hydroxyacyl-CoA dehydrogenase: AOP6_0867.
(4) 3-Oxopalmitoyl-CoA <=> Tetradecanoyl-CoA + Acetyl-CoA. Tetradecanoyl-CoA + Acetyl-CoA <=> CoA + 3-Oxopalmitoyl-CoA (R03991, EC 2.3.1.16). Catalysed by acetyl-CoA acyltransferase: AOP6_0868.
(5) Tetradecanoyl-CoA => trans-Tetradec-2-enoyl-CoA. Tetradecanoyl-CoA + FAD <=> trans-Tetradec-2-enoyl-CoA + FADH2 (R03990, EC 1.3.8.7). Catalysed by acyl-CoA dehydrogenase: AOP6_0498.
(6) trans-Tetradec-2-enoyl-CoA <=> (S)-3-Hydroxytetradecanoyl-CoA. (S)-3-Hydroxytetradecanoyl-CoA <=> trans-Tetradec-2-enoyl-CoA + H2O (R04740, EC 4.2.1.17). Catalysed by 3-hydroxyacyl-CoA dehydrogenase / enoyl-CoA hydratase / 3-hydroxybutyryl-CoA epimerase: fadJ.
(7) (S)-3-Hydroxytetradecanoyl-CoA <=> 3-Oxotetradecanoyl-CoA. (S)-3-Hydroxytetradecanoyl-CoA + NAD+ <=> 3-Oxotetradecanoyl-CoA + NADH (R04739, EC 1.1.1.35). Catalysed by 3-hydroxyacyl-CoA dehydrogenase / enoyl-CoA hydratase / 3-hydroxybutyryl-CoA epimerase: fadJ; 3-hydroxyacyl-CoA dehydrogenase: AOP6_0867.
(8) 3-Oxotetradecanoyl-CoA <=> Lauroyl-CoA + Acetyl-CoA. Lauroyl-CoA + Acetyl-CoA <=> CoA + 3-Oxotetradecanoyl-CoA (R03858, EC 2.3.1.16). Catalysed by acetyl-CoA acyltransferase: AOP6_0868.
(9) Lauroyl-CoA => 2-trans-Dodecenoyl-CoA. Lauroyl-CoA + FAD <=> 2-trans-Dodecenoyl-CoA + FADH2 (R03857, EC 1.3.8.7). Catalysed by acyl-CoA dehydrogenase: AOP6_0498.
(10) 2-trans-Dodecenoyl-CoA <=> (S)-3-Hydroxydodecanoyl-CoA. (S)-3-Hydroxydodecanoyl-CoA <=> 2-trans-Dodecenoyl-CoA + H2O (R04170, EC 4.2.1.17). Catalysed by 3-hydroxyacyl-CoA dehydrogenase / enoyl-CoA hydratase / 3-hydroxybutyryl-CoA epimerase: fadJ.
(11) (S)-3-Hydroxydodecanoyl-CoA <=> 3-Oxododecanoyl-CoA. (S)-3-Hydroxydodecanoyl-CoA + NAD+ <=> 3-Oxododecanoyl-CoA + NADH + H+ (R04741, EC 1.1.1.35). Catalysed by 3-hydroxyacyl-CoA dehydrogenase / enoyl-CoA hydratase / 3-hydroxybutyryl-CoA epimerase: fadJ; 3-hydroxyacyl-CoA dehydrogenase: AOP6_0867.
(12) 3-Oxododecanoyl-CoA <=> Decanoyl-CoA + Acetyl-CoA. Decanoyl-CoA + Acetyl-CoA <=> CoA + 3-Oxododecanoyl-CoA (R04742, EC 2.3.1.16). Catalysed by acetyl-CoA acyltransferase: AOP6_0868.
(13) Decanoyl-CoA => trans-Dec-2-enoyl-CoA. Decanoyl-CoA + FAD <=> trans-Dec-2-enoyl-CoA + FADH2 (R04754, EC 1.3.8.7). Catalysed by acyl-CoA dehydrogenase: AOP6_0498.
(14) trans-Dec-2-enoyl-CoA <=> (S)-Hydroxydecanoyl-CoA. (S)-Hydroxydecanoyl-CoA <=> trans-Dec-2-enoyl-CoA + H2O (R04744, EC 4.2.1.17). Catalysed by 3-hydroxyacyl-CoA dehydrogenase / enoyl-CoA hydratase / 3-hydroxybutyryl-CoA epimerase: fadJ.
(15) (S)-Hydroxydecanoyl-CoA <=> 3-Oxodecanoyl-CoA. (S)-Hydroxydecanoyl-CoA + NAD+ <=> 3-Oxodecanoyl-CoA + NADH + H+ (R04743, EC 1.1.1.35). Catalysed by 3-hydroxyacyl-CoA dehydrogenase: AOP6_0867.
(16) 3-Oxodecanoyl-CoA <=> Octanoyl-CoA + Acetyl-CoA. Octanoyl-CoA + Acetyl-CoA <=> CoA + 3-Oxodecanoyl-CoA (R03778, EC 2.3.1.16). Catalysed by acetyl-CoA acyltransferase: AOP6_0868.
(17) Octanoyl-CoA => trans-Oct-2-enoyl-CoA. Octanoyl-CoA + FAD <=> trans-Oct-2-enoyl-CoA + FADH2 (R03777, EC 1.3.8.7). Catalysed by acyl-CoA dehydrogenase: AOP6_0498.
(18) trans-Oct-2-enoyl-CoA <=> (S)-3-Hydroxyoctanoyl-CoA. (S)-3-Hydroxyoctanoyl-CoA <=> trans-Oct-2-enoyl-CoA + H2O (R04746, EC 4.2.1.17). Catalysed by 3-hydroxyacyl-CoA dehydrogenase / enoyl-CoA hydratase / 3-hydroxybutyryl-CoA epimerase: fadJ.
(19) (S)-3-Hydroxyoctanoyl-CoA <=> 3-Oxooctanoyl-CoA. (S)-3-Hydroxyoctanoyl-CoA + NAD+ <=> 3-Oxooctanoyl-CoA + NADH + H+ (R04745, EC 1.1.1.35). Catalysed by 3-hydroxyacyl-CoA dehydrogenase / enoyl-CoA hydratase / 3-hydroxybutyryl-CoA epimerase: fadJ; 3-hydroxyacyl-CoA dehydrogenase: AOP6_0867.
(20) 3-Oxooctanoyl-CoA <=> Hexanoyl-CoA + Acetyl-CoA. Hexanoyl-CoA + Acetyl-CoA <=> CoA + 3-Oxooctanoyl-CoA (R04747, EC 2.3.1.16). Catalysed by acetyl-CoA acyltransferase: AOP6_0868.
(21) Hexanoyl-CoA => trans-Hex-2-enoyl-CoA. Hexanoyl-CoA + FAD <=> trans-Hex-2-enoyl-CoA + FADH2 (R04751, EC 1.3.8.1, 1.3.8.7). Catalysed by butyryl-CoA dehydrogenase: AOP6_1738, bcd (AOP6_1744); acyl-CoA dehydrogenase: AOP6_0498.
(22) trans-Hex-2-enoyl-CoA <=> (S)-Hydroxyhexanoyl-CoA. (S)-Hydroxyhexanoyl-CoA <=> trans-Hex-2-enoyl-CoA + H2O (R04749, EC 4.2.1.17). Catalysed by 3-hydroxyacyl-CoA dehydrogenase / enoyl-CoA hydratase / 3-hydroxybutyryl-CoA epimerase: fadJ.
(23) (S)-Hydroxyhexanoyl-CoA <=> 3-Oxohexanoyl-CoA. (S)-Hydroxyhexanoyl-CoA + NAD+ <=> 3-Oxohexanoyl-CoA + NADH + H+ (R04748, EC 1.1.1.35). Catalysed by 3-hydroxyacyl-CoA dehydrogenase / enoyl-CoA hydratase / 3-hydroxybutyryl-CoA epimerase: fadJ; 3-hydroxyacyl-CoA dehydrogenase: AOP6_0867.
(24) 3-Oxohexanoyl-CoA <=> Butanoyl-CoA + Acetyl-CoA. Acetyl-CoA + Butanoyl-CoA <=> CoA + 3-Oxohexanoyl-CoA (R01177, EC 2.3.1.16, 2.3.1.9). Catalysed by acetyl-CoA C-acetyltransferase: yfcY (AOP6_1447), atoB (AOP6_1747); acetyl-CoA acyltransferase: AOP6_0868.
(25) Butanoyl-CoA <=> Crotonoyl-CoA. Butanoyl-CoA + FAD <=> FADH2 + Crotonoyl-CoA (R01175, EC 1.3.8.1, 1.3.8.7). Catalysed by butyryl-CoA dehydrogenase: AOP6_1738, bcd; acyl-CoA dehydrogenase: AOP6_0498.
(26) Crotonoyl-CoA <=> (S)-3-Hydroxybutanoyl-CoA. (S)-3-Hydroxybutanoyl-CoA <=> Crotonoyl-CoA + H2O (R03026, EC 4.2.1.17). Catalysed by 3-hydroxyacyl-CoA dehydrogenase / enoyl-CoA hydratase / 3-hydroxybutyryl-CoA epimerase: fadJ.
(27) (S)-3-Hydroxybutanoyl-CoA <=> Acetoacetyl-CoA. (S)-3-Hydroxybutanoyl-CoA + NAD+ <=> Acetoacetyl-CoA + NADH + H+ (R01975, EC 1.1.1.35). Catalysed by 3-hydroxyacyl-CoA dehydrogenase / enoyl-CoA hydratase / 3-hydroxybutyryl-CoA epimerase: fadJ; 3-hydroxyacyl-CoA dehydrogenase: AOP6_0867.
(28) Acetoacetyl-CoA <=> Acetyl-CoA. 2 Acetyl-CoA <=> CoA + Acetoacetyl-CoA (R00238, EC 2.3.1.16, 2.3.1.9). Catalysed by acetyl-CoA C-acetyltransferase: yfcY, atoB; acetyl-CoA acyltransferase: AOP6_0868.

Reaction sequence 3 (genes listed for only part of it)
(1) Acetyl-CoA => Malonyl-CoA. ATP + Acetyl-CoA + HCO3- <=> ADP + Orthophosphate + Malonyl-CoA (R00742, EC 6.4.1.2). Catalysed by acetyl-CoA carboxylase, biotin carboxylase subunit: accC (AOP6_1976); acetyl-CoA carboxylase carboxyl transferase subunit alpha: accA (AOP6_1931); acetyl-CoA carboxylase carboxyl transferase subunit beta: accD (AOP6_2212); acetyl-CoA carboxylase biotin carboxyl carrier protein: accB (AOP6_1977).
(2) Malonyl-CoA => Malonyl-[acyl-carrier protein]. Malonyl-CoA + Acyl-carrier protein <=> CoA + Malonyl-[acyl-carrier protein] (R01626, EC 2.3.1.39). Catalysed by [acyl-carrier-protein] S-malonyltransferase: fabD-2 (AOP6_1603).
(3) From the substrate of step 1: Acetyl-CoA => Acetyl-[acyl-carrier protein]. Reaction R01624. No gene is listed for this step.
(4) Acetyl-[acyl-carrier protein] + Malonyl-[acyl-carrier protein] => Acetoacetyl-[acp]. Reaction R04355 (fabF-2), as in step 1 of reaction sequence 1.
Alternative to steps 3-4: Acetyl-CoA + Malonyl-[acyl-carrier protein] => Acetoacetyl-[acp]. Acetyl-CoA + Malonyl-[acyl-carrier protein] <=> Acetoacetyl-[acp] + CoA + CO2 (R10707, EC 2.3.1.180). Catalysed by 3-oxoacyl-[acyl-carrier-protein] synthase III: AOP6_0109, fabH-2 (AOP6_1604).

Further reactions
Hexadecanoyl-[acp] => 3-Oxostearoyl-[acp]. Hexadecanoyl-[acp] + Malonyl-[acyl-carrier protein] <=> 3-Oxostearoyl-[acp] + Acyl-carrier protein + CO2 (R07762, EC 2.3.1.179). Catalysed by 3-oxoacyl-[acyl-carrier-protein] synthase II: fabF-2.
3-Oxostearoyl-[acp] => (3R)-3-Hydroxyoctadecanoyl-[acyl-carrier protein]. 3-Oxostearoyl-[acp] + NADPH + H+ <=> (3R)-3-Hydroxyoctadecanoyl-[acyl-carrier protein] + NADP+ (R07763, EC 1.1.1.100). Catalysed by 3-oxoacyl-[acyl-carrier protein] reductase: fabG-2.
(3R)-3-Hydroxyoctadecanoyl-[acyl-carrier protein] => (2E)-Octadecenoyl-[acp]. (3R)-3-Hydroxyoctadecanoyl-[acyl-carrier protein] <=> (2E)-Octadecenoyl-[acp] + H2O (R07764, EC 2.3.1.-, 4.2.1.-). Catalysed by 3-hydroxyacyl-[acyl-carrier-protein] dehydratase: fabZ.
(2E)-Octadecenoyl-[acp] => Octadecanoyl-[acyl-carrier protein]. (2E)-Octadecenoyl-[acp] + NADH + H+ <=> Octadecanoyl-[acyl-carrier protein] + NAD+ (R07765, EC 1.3.1.9). Catalysed by enoyl-[acyl-carrier protein] reductase I: AOP6_1013.

Name of this pathway: Fatty acid metabolism - Desulfuromonas sp. AOP6
KEGG pathway dep01212
Class: Pathway map

Modules complete in this genome
Fatty acid biosynthesis, initiation (M00082)
Fatty acid biosynthesis, elongation (M00083)
beta-Oxidation (M00087)
